One subsystem of iYL1228 strain model KP6974, a genome-scale metabolic model of Klebsiella pneumoniae strain KP6974: 24 reactions and 22 genes.

1. Phosphoribosylaminoimidazole carboxylase (mutase rxn), EC 5.4.99.18
   5-amino-1-(5-phospho-D-ribosyl)imidazole-4-carboxylate <=> 5-phosphoribosyl-5-carboxyaminoimidazole  (cytosol)
   Genes: purE [KPN_00478]

2. Aspartate carbamoyltransferase, EC 2.1.3.2
   L-Aspartate + Carbamoyl phosphate => N-Carbamoyl-L-aspartate + H+ + Phosphate  (cytosol)
   Genes: pyrB [KPN_04657] and pyrI [KPN_04656]

3. Dihydroorotase, EC 3.5.2.3
   (S)-Dihydroorotate + H2O <=> N-Carbamoyl-L-aspartate + H+  (cytosol)
   Genes: pyrC [KPN_01074]

4. CTP synthase (glutamine), EC 6.3.4.2
   ATP C10H12N5O13P3 + L-Glutamine + H2O + UTP C9H11N2O15P3 => ADP C10H12N5O10P2 + CTP C9H12N3O14P3 + L-Glutamate + 2 H+ + Phosphate  (cytosol)
   Genes: pyrG [KPN_03124]

5. Dihydoorotic acid dehydrogenase (quinone8)
   (S)-Dihydroorotate + Ubiquinone-8 => Orotate C5H3N2O4 + Ubiquinol-8  (cytosol)
   Genes: pyrD [KPN_00974]

6. Orotate phosphoribosyltransferase, EC 2.4.2.10
   Orotidine 5'-phosphate + Diphosphate <=> Orotate C5H3N2O4 + 5-Phospho-alpha-D-ribose 1-diphosphate  (cytosol)
   Genes: pyrE [KPN_03983]

7. Glutamine phosphoribosyldiphosphate amidotransferase, EC 2.4.2.14
   L-Glutamine + H2O + 5-Phospho-alpha-D-ribose 1-diphosphate => L-Glutamate + Diphosphate + 5-Phospho-beta-D-ribosylamine  (cytosol)
   Genes: purF [KPN_02702]

8. Phosphoribosylglycinamide synthase, EC 6.3.4.13
   ATP C10H12N5O13P3 + Glycine + 5-Phospho-beta-D-ribosylamine <=> ADP C10H12N5O10P2 + N1-(5-Phospho-D-ribosyl)glycinamide + H+ + Phosphate  (cytosol)
   Genes: purD [KPN_04387]

9. Phosphoribosylglycinamide formyltransferase, EC 2.1.2.2
   10-Formyltetrahydrofolate + N1-(5-Phospho-D-ribosyl)glycinamide <=> N2-Formyl-N1-(5-phospho-D-ribosyl)glycinamide + H+ + 5,6,7,8-Tetrahydrofolate  (cytosol)
   Genes: purN [KPN_02825]

10. Phosphoribosylformylglycinamidine synthase, EC 6.3.5.3
   ATP C10H12N5O13P3 + N2-Formyl-N1-(5-phospho-D-ribosyl)glycinamide + L-Glutamine + H2O => ADP C10H12N5O10P2 + 2-(Formamido)-N1-(5-phospho-D-ribosyl)acetamidine + L-Glutamate + H+ + Phosphate  (cytosol)
   Genes: purL [KPN_02882]

11. Phosphoribosylaminoimidazole synthase, EC 6.3.3.1
   ATP C10H12N5O13P3 + 2-(Formamido)-N1-(5-phospho-D-ribosyl)acetamidine => ADP C10H12N5O10P2 + 5-amino-1-(5-phospho-D-ribosyl)imidazole + 2 H+ + Phosphate  (cytosol)
   Genes: purM [KPN_02824]

12. Phosphoribosylaminoimidazole carboxylase, EC 6.3.4.18
   5-amino-1-(5-phospho-D-ribosyl)imidazole + ATP C10H12N5O13P3 + Bicarbonate => 5-phosphoribosyl-5-carboxyaminoimidazole + ADP C10H12N5O10P2 + H+ + Phosphate  (cytosol)
   Genes: purK [KPN_00477]

13. Phosphoribosylaminoimidazolecarboxamide formyltransferase, EC 2.1.2.3
   10-Formyltetrahydrofolate + 5-Amino-1-(5-Phospho-D-ribosyl)imidazole-4-carboxamide <=> 5-Formamido-1-(5-phospho-D-ribosyl)imidazole-4-carboxamide + 5,6,7,8-Tetrahydrofolate  (cytosol)
   Genes: purH [KPN_04388]

14. IMP cyclohydrolase, EC 2.1.2.3, 3.5.4.10
   H2O + IMP C10H11N4O8P <=> 5-Formamido-1-(5-phospho-D-ribosyl)imidazole-4-carboxamide  (cytosol)
   Genes: purH [KPN_04388]

15. GAR transformylase-T, EC 2.1.2, 2.1.2.-
   ATP C10H12N5O13P3 + Formate + N1-(5-Phospho-D-ribosyl)glycinamide => ADP C10H12N5O10P2 + N2-Formyl-N1-(5-phospho-D-ribosyl)glycinamide + H+ + Phosphate  (cytosol)
   Genes: purT [KPN_02364]

16. Dihydroorotic acid (menaquinone-8)
   (S)-Dihydroorotate + Menaquinone 8 => Menaquinol 8 + Orotate C5H3N2O4  (cytosol)
   Genes: pyrD [KPN_00974]

17. Orotidine-5'-phosphate decarboxylase, EC 4.1.1.23
   H+ + Orotidine 5'-phosphate => CO2 + UMP C9H11N2O9P  (cytosol)
   Genes: pyrF [KPN_01277]

18. Phosphoribosylaminoimidazolesuccinocarboxamide synthase, EC 6.3.2.6
   5-amino-1-(5-phospho-D-ribosyl)imidazole-4-carboxylate + L-Aspartate + ATP C10H12N5O13P3 <=> (S)-2-[5-Amino-1-(5-phospho-D-ribosyl)imidazole-4-carboxamido]succinate + ADP C10H12N5O10P2 + H+ + Phosphate  (cytosol)
   Genes: purC [KPN_02810]

19. Adenylosuccinate lyase, EC 4.3.2.2
   (S)-2-[5-Amino-1-(5-phospho-D-ribosyl)imidazole-4-carboxamido]succinate <=> 5-Amino-1-(5-Phospho-D-ribosyl)imidazole-4-carboxamide + Fumarate  (cytosol)
   Genes: purB [KPN_01139]

20. Adenylsuccinate lyase, EC 4.3.2.2
   N6-(1,2-Dicarboxyethyl)-AMP <=> AMP C10H12N5O7P + Fumarate  (cytosol)
   Genes: purB [KPN_01139]

21. Adenylosuccinate synthase, EC 6.3.4.4
   L-Aspartate + GTP C10H12N5O14P3 + IMP C10H11N4O8P => N6-(1,2-Dicarboxyethyl)-AMP + GDP C10H12N5O11P2 + 2 H+ + Phosphate  (cytosol)
   Genes: purA [KPN_04576]

22. GMP reductase, EC 1.7.1.7
   GMP C10H12N5O8P + 2 H+ + NADPH => IMP C10H11N4O8P + NADP+ + Ammonium  (cytosol)
   Genes: guaC [KPN_00107]

23. IMP dehydrogenase, EC 1.1.1.205
   H2O + IMP C10H11N4O8P + NAD+ => H+ + NADH + Xanthosine 5'-phosphate  (cytosol)
   Genes: guaB [KPN_02834]

24. GMP synthase, EC 6.3.5.2
   ATP C10H12N5O13P3 + L-Glutamine + H2O + Xanthosine 5'-phosphate => AMP C10H12N5O7P + L-Glutamate + GMP C10H12N5O8P + 2 H+ + Diphosphate  (cytosol)
   Genes: guaA [KPN_02833]

Genes: purB, purA, purH, purK, purE, pyrB, pyrI, pyrG, pyrD, pyrC, purN, purT, purF, guaC, guaA, guaB, pyrF, pyrE, purD, purM, purC, purL

Subsystem: Purine and Pyrimidine Biosynthesis